Squalene and cholesterol synthesis in Staphylococcus aureus A8819
Subsystem of AGORA2 Staphylococcus aureus A8819, a genome-scale metabolic model of Staphylococcus aureus A8819, version 2.01. It holds 5 reactions and 5 genes.

1. Hydroxymethylglutaryl CoA synthase (HMGCOAS), EC 2.3.3.10
   CoA + H+ + Hydroxymethylglutaryl-CoA <-> Acetoacetyl-CoA + Acetyl-CoA + H2O  (cytosol)
   Genes: SMAG_RS06715

2. Mevalonate Kinase (ATP) Cytosol (MEVK1c)
   ATP + (R)-mevalonate -> (R)-5-phosphonatomevalonate(3-) + ADP + H+  (cytosol)
   Genes: SMAG_RS15070

3. Phosphomevalonate Kinase, Cytosol (PMEVKc)
   (R)-5-phosphonatomevalonate(3-) + ATP -> (R)-5-Diphosphomevalonate + ADP  (cytosol)
   Genes: SMAG_RS15080

4. Diphosphomevalonate Decarboxylase, Cytosol (DPMVDc)
   (R)-5-Diphosphomevalonate + ATP -> ADP + CO2 + Isopentenyl diphosphate + phosphate  (cytosol)
   Genes: SMAG_RS15075

5. Isopentenyl-Diphosphate D-Isomerase (IPDDI), EC 5.3.3.2
   Isopentenyl diphosphate <-> Dimethylallyl diphosphate  (cytosol)
   Genes: SMAG_RS05690